Pentose phosphate pathway in Chloroflexus aurantiacus (strain ATCC 29366 / DSM 635 / J-10-fl)
Subsystem of Path2Models BMID000000140966, a genome-scale metabolic model of Chloroflexus aurantiacus (strain ATCC 29366 / DSM 635 / J-10-fl). It holds 23 reactions and 36 genes.
The model assigns no subsystems; reactions are grouped by the KEGG pathway of their KEGG reaction, so a group may be only a fragment of its pathway. Arrows are two-way because the pipeline did not curate directions.

- H(+) + D-fructofuranose 1,6-bisphosphate(4-) + ADP ⇌ ATP + beta-D-fructofuranose 6-phosphate(2-) in the intracellular. ATP:D-fructose-6-phosphate 1-phosphotransferase (EC 2.7.1.11), encoded by Caur_0258 or Caur_0869 or Caur_1234 or Caur_3319 or MetaCyc_GIXU_261_MONOMER or MetaCyc_GIXU_879_MONOMER.
- H2O + D-fructofuranose 1,6-bisphosphate(4-) ⇌ beta-D-fructofuranose 6-phosphate(2-) + phosphate in the intracellular. D-Fructose-1,6-bisphosphate 1-phosphohydrolase (EC 3.1.3.11), encoded by Caur_1234 or Caur_3319 or Caur_0258 or Caur_0869 or MetaCyc_GIXU_1253_MONOMER or MetaCyc_GIXU_3367_MONOMER.
- beta-D-fructofuranose 6-phosphate(2-) ⇌ alpha-D-glucose 6-phosphate(2-) in the intracellular. alpha-D-Glucose 6-phosphate ketol-isomerase (EC 5.3.1.9), encoded by Caur_2179 or MetaCyc_GIXU_2209_MONOMER.
- alpha-D-glucose 6-phosphate(2-) ⇌ beta-D-glucose 6-phosphate(2-) in the intracellular. alpha-D-Glucose 6-phosphate ketol-isomerase (EC 5.1.3.15, 5.3.1.9), encoded by Caur_2179.
- H(+) + 6-O-phosphono-D-glucono-1,5-lactone + NADPH ⇌ NADP(+) + beta-D-glucose 6-phosphate(2-) in the intracellular. D-glucose-6-phosphate:NADP+ 1-oxidoreductase (EC 1.1.1.49), encoded by Caur_0501 or MetaCyc_GIXU_507_MONOMER or MetaCyc_GIXU_506_MONOMER.
- CO(2) + D-ribulose 5-phosphate(2-) + NADPH ⇌ 6-phosphonatooxy-D-gluconate + NADP(+) in the intracellular. 6-phospho-D-gluconate:NADP+ 2-oxidoreductase (decarboxylating) (EC 1.1.1.-, 1.1.1.44), encoded by Caur_0500 or MetaCyc_GIXU_505_MONOMER.
- H2O + 6-O-phosphono-D-glucono-1,5-lactone ⇌ H(+) + 6-phosphonatooxy-D-gluconate in the intracellular. 6-Phospho-D-glucono-1,5-lactone lactonohydrolase (EC 3.1.1.31), encoded by Caur_2552 or MetaCyc_GIXU_2596_MONOMER.
- H2O + NADP(+) + D-glyceraldehyde 3-phosphate ⇌ 2 H(+) + 3-phospho-D-glycerate + NADPH in the intracellular. D-glyceraldehyde 3-phosphate:NADP+ oxidoreductase (EC 1.2.1.9), encoded by Caur_1533.
- D-xylulose 5-phosphate(2-) + D-erythrose 4-phosphate(2-) ⇌ D-glyceraldehyde 3-phosphate + beta-D-fructofuranose 6-phosphate(2-) in the intracellular. D-Fructose 6-phosphate:D-glyceraldehyde-3-phosphate glycolaldehyde transferase (EC 2.2.1.1), encoded by Caur_1827 or MetaCyc_GIXU_1852_MONOMER.
- D-glyceraldehyde 3-phosphate + acetaldehyde ⇌ 2-deoxy-D-ribofuranose 5-phosphate(2-) in the intracellular. 2-deoxy-D-ribose-5-phosphate acetaldehyde-lyase (D-glyceraldehyde-3-phosphate-forming) (EC 4.1.2.4), encoded by Caur_0701 or MetaCyc_GIXU_710_MONOMER.
- H(+) + 2-deoxy-D-ribofuranose 5-phosphate(2-) + ADP ⇌ ATP + Deoxyribose in the intracellular. R02750 (EC 2.7.1.15), encoded by Caur_1382 or Caur_1720.
- 2-deoxy-alpha-D-ribose 1-phosphate(2-) ⇌ 2-deoxy-D-ribofuranose 5-phosphate(2-) in the intracellular. 2-deoxy-D-ribose 1-phosphate 1,5-phosphomutase (EC 5.4.2.7), no gene assigned.
- sedoheptulose 7-phosphate(2-) + D-glyceraldehyde 3-phosphate ⇌ D-xylulose 5-phosphate(2-) + D-ribose 5-phosphate in the intracellular. Sedoheptulose-7-phosphate:D-glyceraldehyde-3-phosphate glycolaldehyde transferase (EC 2.2.1.1), encoded by Caur_1827 or MetaCyc_GIXU_1852_MONOMER.
- H(+) + AMP + 5-phosphoribosyl diphosphate ⇌ ATP + D-ribose 5-phosphate in the intracellular. ATP:D-ribose-5-phosphate diphosphotransferase (EC 2.7.6.1), encoded by Caur_2197 or Caur_3604 or MetaCyc_GIXU_2231_MONOMER or MetaCyc_GIXU_3657_MONOMER.
- H(+) + ADP + D-ribose 5-phosphate ⇌ ATP + beta-D-ribose in the intracellular. ATP:D-ribose 5-phosphotransferase (EC 2.7.1.15), encoded by Caur_1382 or Caur_1720.
- D-ribulose 5-phosphate(2-) ⇌ D-ribose 5-phosphate in the intracellular. D-ribose-5-phosphate aldose-ketose-isomerase (EC 5.3.1.20, 5.3.1.6), encoded by Caur_3092 or Caur_3198 or MetaCyc_GIXU_3247_MONOMER.
- D-xylulose 5-phosphate(2-) ⇌ D-ribulose 5-phosphate(2-) in the intracellular. D-Ribulose-5-phosphate 3-epimerase (EC 5.1.3.1), encoded by Caur_3197 or MetaCyc_GIXU_3246_MONOMER.
- D-erythrose 4-phosphate(2-) + beta-D-fructofuranose 6-phosphate(2-) ⇌ sedoheptulose 7-phosphate(2-) + D-glyceraldehyde 3-phosphate in the intracellular. sedoheptulose-7-phosphate:D-glyceraldehyde-3-phosphate glyceronetransferase (EC 2.2.1.2), encoded by Caur_2803 or MetaCyc_GIXU_2849_MONOMER.
- D-fructofuranose 1,6-bisphosphate(4-) ⇌ D-glyceraldehyde 3-phosphate + glycerone phosphate in the intracellular. D-fructose-1,6-bisphosphate D-glyceraldehyde-3-phosphate-lyase (glycerone-phosphate-forming) (EC 4.1.2.13), no gene assigned.
- H(+) + AMP + D-fructofuranose 1,6-bisphosphate(4-) ⇌ ADP + beta-D-fructofuranose 6-phosphate(2-) in the intracellular. ADP:D-fructose-6-phosphate 1-phosphotransferase (EC 2.7.1.146), encoded by Caur_0258 or Caur_0869 or Caur_1234 or Caur_3319.
- H2O + D-glucono-1,5-lactone ⇌ H(+) + D-gluconate in the intracellular. D-Glucono-1,5-lactone lactonohydrolase (EC 3.1.1.17), no gene assigned.
- H(+) + 2-phospho-D-glycerate + ADP ⇌ D-glycerate + ATP in the intracellular. ATP:(R)-glycerate 2-phosphotransferase (EC 2.7.1.165, 2.7.1.31), encoded by MetaCyc_GIXU_627_MONOMER.
- H(+) + reduced ferredoxin + D-glycerate ⇌ oxidized ferredoxin + H2O + D-glyceraldehyde in the intracellular. glyceraldehyde ferredoxin oxidoreductase (EC 1.2.7.5), encoded by Caur_1533.